Lactobacillus reuteri strain MM34-4A (Tjmoutinho/Lactobacillus): Pantothenate and CoA biosynthesis
Organism: Limosilactobacillus reuteri
11 reactions and 9 genes.
The model file names no subsystems; reactions are grouped by the subsystem or pathway that their identifiers have in BiGG, VMH, KEGG or MetaCyc, so a group may be only a fragment of its pathway.

1. ATP:pantothenate 4'-phosphotransferase, EC 2.7.1.33
   ATP + PAN ⇌ ADP + H+ + 4-phosphopantothenate  (cytosol)
   Genes: 1598_._290_._peg_._623 or 1598_._290_._peg_._623

2. (R)-4'-Phosphopantothenate:L-cysteine ligase, EC 6.3.2.5
   CTP + L-Cysteine + 4-phosphopantothenate → PPi + CMP + 2 H+ + (R)-4'-Phosphopantothenoyl-L-cysteine  (cytosol)
   Genes: 1598_._290_._peg_._371

3. ATP:pantothenate 4'-phosphotransferase, EC 2.7.1.33
   ATP + N-Pantothenoylcysteine ⇌ ADP + H+ + (R)-4'-Phosphopantothenoyl-L-cysteine  (cytosol)
   Genes: 1598_._290_._peg_._623

4. N-[(R)-4'-Phosphopantothenoyl]-L-cysteine carboxy-lyase, EC 4.1.1.36
   H+ + (R)-4'-Phosphopantothenoyl-L-cysteine → CO2 + Phosphopantetheine  (cytosol)
   Genes: 1598_._290_._peg_._371 and 1598_._290_._peg_._371

5. ATP:pantetheine-4'-phosphate adenylyltransferase, EC 2.7.7.3
   ATP + Phosphopantetheine ⇌ PPi + Dephospho-CoA  (cytosol)
   Genes: 1598_._290_._peg_._1211

6. ATP:dephospho-CoA 3'-phosphotransferase, EC 2.7.1.24
   ATP + Dephospho-CoA → ADP + CoA + H+  (cytosol)
   Genes: 1598_._290_._peg_._1342

7. ATP:pantothenate 4'-phosphotransferase, EC 2.7.1.33, 2.7.1.34
   ATP + Pantetheine ⇌ ADP + H+ + Phosphopantetheine  (cytosol)
   Genes: 1598_._290_._peg_._623

8. [Acyl-carrier-protein] 4'-pantetheine-phosphohydrolase, EC 3.1.4.14
   2 H+ + Phosphopantetheine + apo-ACP → H2O + ACP  (cytosol)

9. (R)-4'-Phosphopantothenate:L-cysteine ligase, EC 6.3.2.5, 6.3.2.51
   ATP + L-Cysteine + 4-phosphopantothenate → PPi + AMP + 2 H+ + (R)-4'-Phosphopantothenoyl-L-cysteine  (cytosol)
   Genes: 1598_._290_._peg_._371

10. (R)-Pantoate:NADP+ 2-oxidoreductase, EC 1.1.1.169
   NADP + Pantoate ⇌ NADPH + H+ + 2-Dehydropantoate  (cytosol)
   Genes: (1598_._290_._peg_._184 or 1598_._290_._peg_._1912 or 1598_._290_._peg_._1913 or 1598_._290_._peg_._434) or (1598_._290_._peg_._184 or 1598_._290_._peg_._1912 or 1598_._290_._peg_._1913 or 1598_._290_._peg_._434)

11. 5,10-Methylenetetrahydrofolate:3-methyl-2-oxobutanoate hydroxymethyltransferase, EC 2.1.2.11
   H2O + 3-Methyl-2-oxobutanoate + 5-10-Methylenetetrahydrofolate ⇌ Tetrahydrofolate + 2-Dehydropantoate  (cytosol)
   Genes: 1598_._290_._peg_._1101

Genes: 1598_._290_._peg_._371, 1598_._290_._peg_._1342, 1598_._290_._peg_._1211, 1598_._290_._peg_._623, 1598_._290_._peg_._184, 1598_._290_._peg_._1912, 1598_._290_._peg_._1913, 1598_._290_._peg_._434, 1598_._290_._peg_._1101